Peroxisome - Burkholderiales bacterium GJ-E10
KEGG pathway bbag04146
Organism: Burkholderiales bacterium GJ-E10 (Prokaryotes > Bacteria > Betaproteobacteria > unclassified Burkholderiales)
Projected from a reference pathway through KEGG orthologs, so not all of it need apply to this organism.
Only part of this genome's gene assignments is listed here.
Class: Cellular Processes > Transport and catabolism

Genes:
E1O_14630: isocitrate dehydrogenase, NADP-dependent [K00031; EC 1.1.1.42]
E1O_03600: long-chain-fatty-acid--CoA ligase [K01897; EC 6.2.1.3]
E1O_14650: superoxide dismutase [K04564; EC 1.15.1.1]
